Carbon fixation in photosynthetic organisms - Wolbachia endosymbiont of Drosophila santomea
KEGG pathway wer00710
Organism: Wolbachia endosymbiont of Drosophila santomea (Prokaryotes > Bacteria > Alphaproteobacteria > Wolbachia)
The steps and any description are KEGG's general ones. This genome's genes are matched to them by orthology.
Only part of this genome's gene assignments is listed here.
Class: Metabolism > Energy metabolism

## CAM (Crassulacean acid metabolism), light (module M00169, complete in this genome)
(1) (S)-Malate <=> Pyruvate + CO2. (S)-Malate + NADP+ <=> Pyruvate + CO2 + NADPH + H+ (R00216, EC 1.1.1.40). Catalysed by malate dehydrogenase (oxaloacetate-decarboxylating)(NADP+): wSan_03780.
(2) Pyruvate => Phosphoenolpyruvate. ATP + Pyruvate + Orthophosphate <=> AMP + Phosphoenolpyruvate + Diphosphate (R00206, EC 2.7.9.1). Catalysed by pyruvate, orthophosphate dikinase: ppdK (wSan_04370).

## Reductive pentose phosphate cycle (Calvin cycle) (module M00165, partly present)
(1) CO2 + D-Ribulose 1,5-bisphosphate => 3-Phospho-D-glycerate. Reaction R00024.
(2) 3-Phospho-D-glycerate => 3-Phospho-D-glyceroyl phosphate. ATP + 3-Phospho-D-glycerate <=> ADP + 3-Phospho-D-glyceroyl phosphate (R01512, EC 2.7.2.3). Catalysed by phosphoglycerate kinase: pgk (wSan_08430).
(3) 3-Phospho-D-glyceroyl phosphate => D-Glyceraldehyde 3-phosphate. D-Glyceraldehyde 3-phosphate + Orthophosphate + NAD+ <=> 3-Phospho-D-glyceroyl phosphate + NADH + H+ (R01061, EC 1.2.1.12). Catalysed by glyceraldehyde 3-phosphate dehydrogenase (phosphorylating): gap (wSan_03460).
(4) D-Glyceraldehyde 3-phosphate <=> Glycerone phosphate (R01015, EC 5.3.1.1). Catalysed by triosephosphate isomerase (TIM): tpiA (wSan_00770).
(5) D-Glyceraldehyde 3-phosphate + Glycerone phosphate => D-Fructose 1,6-bisphosphate. D-Fructose 1,6-bisphosphate <=> Glycerone phosphate + D-Glyceraldehyde 3-phosphate (R01068, EC 4.1.2.13). Catalysed by fructose-bisphosphate aldolase, class I: fba (wSan_11700).
(6) D-Fructose 1,6-bisphosphate => D-Fructose 6-phosphate. D-Fructose 1,6-bisphosphate + H2O <=> D-Fructose 6-phosphate + Orthophosphate (R00762, EC 3.1.3.11). Catalysed by fructose-1,6-bisphosphatase II: glpX (wSan_04350).
(7) D-Fructose 6-phosphate + D-Glyceraldehyde 3-phosphate <=> D-Erythrose 4-phosphate + D-Xylulose 5-phosphate (R01067, EC 2.2.1.1). Catalysed by transketolase: tkt (wSan_02980).
(8) D-Erythrose 4-phosphate + Glycerone phosphate => Sedoheptulose 1,7-bisphosphate. Sedoheptulose 1,7-bisphosphate <=> Glycerone phosphate + D-Erythrose 4-phosphate (R01829, EC 4.1.2.13). Catalysed by fructose-bisphosphate aldolase, class I: fba.
(9) From the product of step 7: D-Erythrose 4-phosphate + D-Fructose 6-phosphate => Sedoheptulose 7-phosphate + D-Glyceraldehyde 3-phosphate. Sedoheptulose 7-phosphate + D-Glyceraldehyde 3-phosphate <=> D-Erythrose 4-phosphate + D-Fructose 6-phosphate (R08575, EC 2.2.1.2). Catalysed by transaldolase: wSan_11140.
(10) From the product of step 8: Sedoheptulose 1,7-bisphosphate => Sedoheptulose 7-phosphate. Reaction R01845.
(11) Sedoheptulose 7-phosphate + D-Glyceraldehyde 3-phosphate <=> D-Ribose 5-phosphate + D-Xylulose 5-phosphate (R01641, EC 2.2.1.1). Catalysed by transketolase: tkt.
(12) D-Ribose 5-phosphate => D-Ribulose 5-phosphate. Reaction R01056.
(13) From the product of step 11: D-Xylulose 5-phosphate => D-Ribulose 5-phosphate. D-Ribulose 5-phosphate <=> D-Xylulose 5-phosphate (R01529, EC 5.1.3.1). Catalysed by ribulose-phosphate 3-epimerase: rpe (wSan_04560).
(14) D-Ribulose 5-phosphate => D-Ribulose 1,5-bisphosphate. Reaction R01523.

## Further reactions
Oxaloacetate => (S)-Malate. (S)-Malate + NAD+ <=> Oxaloacetate + NADH + H+ (R00342, EC 1.1.1.37). Catalysed by malate dehydrogenase: mdh (wSan_08080).

## Modules complete in this genome
CAM (Crassulacean acid metabolism), light (M00169)
